Biotin metabolism in Pseudonocardia dioxanivorans (strain ATCC 55486 / DSM 44775 / JCM 13855 / CB1190)
Subsystem of Path2Models BMID000000141420, a genome-scale metabolic model of Pseudonocardia dioxanivorans (strain ATCC 55486 / DSM 44775 / JCM 13855 / CB1190). It holds 14 reactions and 20 genes.
The model assigns no subsystems; reactions are grouped by the KEGG pathway of their KEGG reaction, so a group may be only a fragment of its pathway. Arrows are two-way because the pipeline did not curate directions.

1. Biotinyl-5'-AMP:apo-[carboxylase] ligase (AMP-forming) (MNXR48741_i), EC 6.3.4.10, 6.3.4.11, 6.3.4.15, 6.3.4.9
   H(+) + AMP + Holo-[carboxylase] ⇌ biotinyl-5'-AMP + Apo-[carboxylase]  (intracellular)
   Genes: Psed_5260
   KEGG R05145

2. biotin:CoA ligase (AMP-forming) (MNXR934_i), EC 6.2.1.11, 6.3.4.10, 6.3.4.11, 6.3.4.15, 6.3.4.9
   H(+) + ATP + biotin ⇌ diphosphate(3-) + biotinyl-5'-AMP  (intracellular)
   Genes: Psed_5260
   KEGG R01074

3. 6-Carboxyhyxanoate:CoA ligase (AMP-forming) (MNXR1141_i), EC 6.2.1.14
   diphosphate(3-) + AMP + pimeloyl-CoA(5-) ⇌ CoA + pimelate(2-) + ATP  (intracellular)
   Genes: MetaCyc_GHMF_2872_MONOMER
   KEGG R03209

4. dethiobiotin:sulfur sulfurtransferase (MNXR59220_i), EC 2.8.1.6
   2 H(+) + dethiobiotin(1-) + 2 S-adenosyl-L-methionine + 2 e(-) + a sulfur acceptor ⇌ biotin + 2 5'-deoxyadenosine + 2 L-methionine zwitterion  (intracellular)
   Genes: Psed_2839
   KEGG R01078

5. 7,8-Diaminononanoate:carbon-dioxide cyclo-ligase (MNXR1455_i), EC 6.3.3.3
   3 H(+) + dethiobiotin(1-) + ADP + phosphate ⇌ 7,8-diaminononanoate cation + CO(2) + ATP  (intracellular)
   Genes: Psed_2838 or MetaCyc_GHMF_2873_MONOMER
   KEGG R03182

6. 6-Carboxyhexanoyl-CoA:L-alanine C-carboxyhexanoyltransferase (decarboxylating) (MNXR733_i), EC 2.3.1.47
   H(+) + L-alanine zwitterion + pimeloyl-CoA(5-) ⇌ 8-amino-7-oxononanoic acid zwitterion + CoA + CO(2)  (intracellular)
   Genes: Psed_2837 or MetaCyc_GHMF_2872_MONOMER
   KEGG R03210

7. S-Adenosyl-L-methionine:8-amino-7-oxononanoate aminotransferase (MNXR700_i), EC 2.6.1.62
   8-amino-7-oxononanoic acid zwitterion + S-adenosyl-L-methionine ⇌ 7,8-diaminononanoate cation + S-adenosyl-4-methylthio-2-oxobutanoate  (intracellular)
   Genes: Psed_2835 or MetaCyc_GHMF_2870_MONOMER
   KEGG R03231

8. RXN-11484.c (MNXR61376_i), EC 2.3.1.47
   8-amino-7-oxononanoic acid zwitterion + CO(2) + holo-[acyl-carrier protein] ⇌ Pimelyl-[acyl-carrier protein] + L-alanine zwitterion  (intracellular)
   Genes: Psed_2837
   KEGG R10124

9. glutaryl-[acp]-methyl-ester:malonyl-[acyl-carrier protein] C-acyltransferase (decarboxylating) (MNXR61371_i), EC 2.3.1.179, 2.3.1.41
   CO(2) + holo-[acyl-carrier protein] + 3-Ketopimeloyl-[acp] methyl ester ⇌ carboxyacetyl-[acyl-carrier protein] + Glutaryl-[acp] methyl ester  (intracellular)
   Genes: Psed_2134
   KEGG R10119

10. glutaryl-[acp]-methyl-ester:NADP+ oxidoreductase (MNXR61370_i), EC 1.3.1.10
   H(+) + NADPH + Enoylglutaryl-[acp] methyl ester ⇌ NADP(+) + Glutaryl-[acp] methyl ester  (intracellular)
   Genes: Psed_3370
   KEGG R10118

11. 3-hydroxyglutaryl-[acp]-methyl-ester:NADP+ oxidoreductase (MNXR61368_i), EC 1.1.1.100
   H(+) + NADPH + 3-Ketoglutaryl-[acp] methyl ester ⇌ NADP(+) + 3-Hydroxyglutaryl-[acp] methyl ester  (intracellular)
   Genes: Psed_1357 or Psed_1479 or Psed_3118 or Psed_3361 or Psed_3371 or Psed_3724 or Psed_5495 or Psed_5498 or Psed_6173 or Psed_6219
   KEGG R10116

12. 3-hydroxypimeloyl-[acp]-methyl-ester:NADP+ oxidoreductase (MNXR61372_i), EC 1.1.1.100
   H(+) + NADPH + 3-Ketopimeloyl-[acp] methyl ester ⇌ NADP(+) + 3-Hydroxypimeloyl-[acp] methyl ester  (intracellular)
   Genes: Psed_1357 or Psed_1479 or Psed_3118 or Psed_3361 or Psed_3371 or Psed_3724 or Psed_5495 or Psed_5498 or Psed_6173 or Psed_6219
   KEGG R10120

13. pimelyl-[acyl-carrier protein]-methyl-ester:NADP+ oxidoreductase (MNXR61374_i), EC 1.3.1.10
   H(+) + NADPH + Enoylpimeloyl-[acp] methyl ester ⇌ Pimelyl-[acyl-carrier protein] methyl ester + NADP(+)  (intracellular)
   Genes: Psed_3370
   KEGG R10122

14. malonyl-[acyl-carrier protein]-methyl-ester:malonyl-[acyl-carrier protein] C-acyltransferase (MNXR61367_i), EC 2.3.1.179, 2.3.1.41
   CO(2) + holo-[acyl-carrier protein] + 3-Ketoglutaryl-[acp] methyl ester ⇌ carboxyacetyl-[acyl-carrier protein] + Malonyl-[acp] methyl ester  (intracellular)
   Genes: Psed_2134
   KEGG R10115

Genes: Psed_5260, Psed_2839, Psed_2838, MetaCyc_GHMF_2873_MONOMER, Psed_2835, MetaCyc_GHMF_2870_MONOMER, Psed_2837, MetaCyc_GHMF_2872_MONOMER, Psed_1357, Psed_1479, Psed_3118, Psed_3361, Psed_3371, Psed_3724, Psed_5495, Psed_5498, Psed_6173, Psed_6219, Psed_3370, Psed_2134